Nucleotide metabolism - Desulfococcus multivorans
KEGG pathway dml01232
Organism: Desulfococcus multivorans (Prokaryotes > Bacteria > Thermodesulfobacteriota > Desulfococcus)
The steps and any description are KEGG's general ones. This genome's genes are matched to them by orthology.
Class: Pathway map

Guanine ribonucleotide biosynthesis, IMP => GDP,GTP (module M00050, complete in this genome)
1. IMP => Xanthosine 5'-phosphate. IMP + NAD+ + H2O <=> Xanthosine 5'-phosphate + NADH + H+ (R01130, EC 1.1.1.205). Catalysed by IMP dehydrogenase: guaB (Dmul_25210).
2. Xanthosine 5'-phosphate => GMP. ATP + Xanthosine 5'-phosphate + Ammonia <=> AMP + Diphosphate + GMP (R01230, EC 6.3.5.2). Catalysed by GMP synthase (glutamine-hydrolysing): guaA (Dmul_20530), guaAB (Dmul_22820). Alternatively: ATP + Xanthosine 5'-phosphate + L-Glutamine + H2O <=> AMP + Diphosphate + GMP + L-Glutamate (R01231, EC 6.3.5.2). Catalysed by GMP synthase (glutamine-hydrolysing): guaA, guaAB.
3. GMP <=> GDP. ATP + GMP <=> ADP + GDP (R00332, EC 2.7.4.8). Catalysed by guanylate kinase: gmk (Dmul_08980).
4. GDP <=> GTP. ATP + GDP <=> ADP + GTP (R00330, EC 2.7.4.6). Catalysed by nucleoside-diphosphate kinase: ndk (Dmul_09350).

Pyrimidine ribonucleotide biosynthesis, UMP => UDP/UTP,CDP/CTP (module M00052, complete in this genome)
1. UMP <=> UDP. ATP + UMP <=> ADP + UDP (R00158, EC 2.7.4.22). Catalysed by uridylate kinase: pyrH (Dmul_12610).
2. UDP <=> UTP. ATP + UDP <=> ADP + UTP (R00156, EC 2.7.4.6). Catalysed by nucleoside-diphosphate kinase: ndk.
3. UTP => CTP. ATP + UTP + Ammonia <=> ADP + Orthophosphate + CTP (R00571, EC 6.3.4.2). Catalysed by CTP synthase: pyrG (Dmul_15690). Alternatively: ATP + UTP + L-Glutamine + H2O <=> ADP + Orthophosphate + CTP + L-Glutamate (R00573, EC 6.3.4.2). Catalysed by CTP synthase: pyrG.
4. CTP <=> CDP. ATP + CDP <=> ADP + CTP (R00570, EC 2.7.4.6). Catalysed by nucleoside-diphosphate kinase: ndk.

Adenine ribonucleotide degradation, AMP => Urate (module M00958, complete in this genome)
1. AMP => IMP. Reaction R00181. No gene is listed for this step.
2. IMP => Inosine. IMP + H2O <=> Inosine + Orthophosphate (R01126, EC 3.1.3.5). Catalysed by 5'/3'-nucleotidase: surE1 (Dmul_14360), surE2 (Dmul_34490).
3. From the substrate of step 1: AMP => Adenosine. AMP + H2O <=> Adenosine + Orthophosphate (R00183, EC 3.1.3.5). Catalysed by 5'/3'-nucleotidase: surE1, surE2.
4. Adenosine => Inosine. Adenosine + H2O <=> Inosine + Ammonia (R01560, EC 3.5.4.4). Catalysed by adenosine deaminase: Dmul_25800; purine-nucleoside/S-methyl-5'-thioadenosine phosphorylase / adenosine deaminase: Dmul_03190.
5. Inosine <=> Hypoxanthine. Inosine + Orthophosphate <=> Hypoxanthine + alpha-D-Ribose 1-phosphate (R01863, EC 2.4.2.1). Catalysed by purine-nucleoside phosphorylase: punA (Dmul_28630); purine-nucleoside/S-methyl-5'-thioadenosine phosphorylase / adenosine deaminase: Dmul_03190.
6. Hypoxanthine => Xanthine. Hypoxanthine + NAD+ + H2O <=> Xanthine + NADH + H+ (R01768, EC 1.17.1.4). Catalysed by xanthine dehydrogenase YagS FAD-binding subunit: hcrB (Dmul_37530); xanthine dehydrogenase small subunit: xdhC (Dmul_36850); xanthine dehydrogenase large subunit: xdhA (Dmul_36840); xanthine dehydrogenase YagT iron-sulfur-binding subunit: hcrC (Dmul_37510).
7. Xanthine => Urate. Xanthine + NAD+ + H2O <=> Urate + NADH + H+ (R02103, EC 1.17.1.4). Catalysed by xanthine dehydrogenase YagS FAD-binding subunit: hcrB; xanthine dehydrogenase small subunit: xdhC; xanthine dehydrogenase large subunit: xdhA; xanthine dehydrogenase YagT iron-sulfur-binding subunit: hcrC.

Adenine ribonucleotide biosynthesis, IMP => ADP,ATP (module M00049, complete in this genome)
1. IMP => N6-(1,2-Dicarboxyethyl)-AMP. GTP + IMP + L-Aspartate <=> GDP + Orthophosphate + N6-(1,2-Dicarboxyethyl)-AMP (R01135, EC 6.3.4.4). Catalysed by adenylosuccinate synthase: purA (Dmul_22470).
2. N6-(1,2-Dicarboxyethyl)-AMP => AMP. N6-(1,2-Dicarboxyethyl)-AMP <=> Fumarate + AMP (R01083, EC 4.3.2.2). Catalysed by adenylosuccinate lyase: purB (Dmul_20320).
3. AMP <=> ADP. ATP + AMP <=> 2 ADP (R00127, EC 2.7.4.3). Catalysed by adenylate kinase: adk (Dmul_12530).
4. ADP <=> ATP. ATP + NDP <=> ADP + Nucleoside triphosphate (R00331, EC 2.7.4.6). Catalysed by nucleoside-diphosphate kinase: ndk.

Deoxyribonucleotide biosynthesis, ADP/GDP/CDP/UDP => dATP/dGTP/dCTP/dUTP (module M00053, partly present)
1. ADP => dADP. dADP + Thioredoxin disulfide + H2O <=> Thioredoxin + ADP (R02017, EC 1.17.4.1). Catalysed by ribonucleoside-diphosphate reductase alpha chain: nrdZ (Dmul_38930).
2. dADP <=> dATP. ATP + dADP <=> ADP + dATP (R01137, EC 2.7.4.6). Catalysed by nucleoside-diphosphate kinase: ndk.
3. New starting compound: GDP => dGDP. dGDP + Thioredoxin disulfide + H2O <=> GDP + Thioredoxin (R02019, EC 1.17.4.1). Catalysed by ribonucleoside-diphosphate reductase alpha chain: nrdZ.
4. dGDP <=> dGTP. ATP + dGDP <=> ADP + dGTP (R01857, EC 2.7.4.6). Catalysed by nucleoside-diphosphate kinase: ndk.
5. New starting compound: CDP => dCDP. dCDP + Thioredoxin disulfide + H2O <=> Thioredoxin + CDP (R02024, EC 1.17.4.1). Catalysed by ribonucleoside-diphosphate reductase alpha chain: nrdZ.
6. dCDP <=> dCTP. ATP + dCDP <=> ADP + dCTP (R02326, EC 2.7.4.6). Catalysed by nucleoside-diphosphate kinase: ndk.
7. New starting compound: UDP <=> dUDP. dUDP + Thioredoxin disulfide + H2O <=> Thioredoxin + UDP (R02018, EC 1.17.4.1). Catalysed by ribonucleoside-diphosphate reductase alpha chain: nrdZ.
8. dUDP <=> dUTP. ATP + dUDP <=> ADP + dUTP (R02331, EC 2.7.4.6). Catalysed by nucleoside-diphosphate kinase: ndk.

Pyrimidine deoxyribonucleotide biosynthesis, UDP => dTTP (module M00938, partly present)
1. UDP <=> dUDP. Reaction R02018 (nrdZ), as in step 7 of module M00053.
2. dUDP <=> dUTP. Reaction R02331 (ndk), as in step 8 of module M00053.
3. dUTP => dUMP. Reaction R02100. No gene is listed for this step.
4. dUMP => dTMP. 5,10-Methylenetetrahydrofolate + dUMP + NADPH + H+ <=> Tetrahydrofolate + dTMP + NADP+ (R06613, EC 2.1.1.148). Catalysed by thymidylate synthase (FAD): thyX (Dmul_21130).
5. dTMP => dTDP. ATP + dTMP <=> ADP + dTDP (R02094, EC 2.7.4.9). Catalysed by dTMP kinase: tmk (Dmul_14340).
6. dTDP <=> dTTP. ATP + dTDP <=> ADP + dTTP (R02093, EC 2.7.4.6). Catalysed by nucleoside-diphosphate kinase: ndk.

Guanine ribonucleotide degradation, GMP => Urate (module M00959, partly present)
1. GMP => Guanosine. GMP + H2O <=> Guanosine + Orthophosphate (R01227, EC 3.1.3.5). Catalysed by 5'/3'-nucleotidase: surE1, surE2.
2. Guanosine <=> Guanine. Guanosine + Orthophosphate <=> Guanine + alpha-D-Ribose 1-phosphate (R02147, EC 2.4.2.1). Catalysed by purine-nucleoside phosphorylase: punA; purine-nucleoside/S-methyl-5'-thioadenosine phosphorylase / adenosine deaminase: Dmul_03190.
3. Guanine => Xanthine. Reaction R01676. No gene is listed for this step.
4. Xanthine => Urate. Reaction R02103 (hcrB, xdhC, xdhA, hcrC), as in step 7 of module M00958.

Further reactions
* Adenine => Hypoxanthine. Adenine + H2O <=> Hypoxanthine + Ammonia (R01244, EC 3.5.4.2). Catalysed by adenine deaminase: ade1 (Dmul_03310), ade (Dmul_24430).
* Hypoxanthine => IMP. IMP + Diphosphate <=> Hypoxanthine + 5-Phospho-alpha-D-ribose 1-diphosphate (R01132, EC 2.4.2.8). Catalysed by hypoxanthine phosphoribosyltransferase: hpt (Dmul_37930).
* GMP => IMP. IMP + Ammonia + NADP+ <=> GMP + NADPH + H+ (R01134, EC 1.7.1.7). Catalysed by GMP reductase: guaC (Dmul_14170).
* dGTP => Deoxyguanosine. dGTP + H2O <=> Deoxyguanosine + Triphosphate (R01856, EC 3.1.5.1). Catalysed by dGTPase: dgt (Dmul_21400), Dmul_31510.
* dGMP => Deoxyguanosine. dGMP + H2O <=> Deoxyguanosine + Orthophosphate (R01968, EC 3.1.3.5). Catalysed by 5'/3'-nucleotidase: surE1, surE2.
* Deoxyguanosine <=> Guanine. Deoxyguanosine + Orthophosphate <=> Guanine + 2-Deoxy-D-ribose 1-phosphate (R01969, EC 2.4.2.1). Catalysed by purine-nucleoside phosphorylase: punA.
* Guanine => GMP. GMP + Diphosphate <=> Guanine + 5-Phospho-alpha-D-ribose 1-diphosphate (R01229, EC 2.4.2.22, 2.4.2.8). Catalysed by hypoxanthine phosphoribosyltransferase: hpt; xanthine phosphoribosyltransferase: gpt (Dmul_31270).
* dGMP <=> dGDP. ATP + dGMP <=> ADP + dGDP (R02090, EC 2.7.4.8). Catalysed by guanylate kinase: gmk.
* Uracil => UMP. UMP + Diphosphate <=> Uracil + 5-Phospho-alpha-D-ribose 1-diphosphate (R00966, EC 2.4.2.9). Catalysed by uracil phosphoribosyltransferase: upp (Dmul_34700).
* UMP => Uridine. UMP + H2O <=> Uridine + Orthophosphate (R00963, EC 3.1.3.5). Catalysed by 5'/3'-nucleotidase: surE1, surE2.
* CMP => Cytidine. CMP + H2O <=> Cytidine + Orthophosphate (R00511, EC 3.1.3.5). Catalysed by 5'/3'-nucleotidase: surE1, surE2.
* CMP <=> CDP. ATP + CMP <=> ADP + CDP (R00512, EC 2.7.4.25). Catalysed by CMP/dCMP kinase: cmk (Dmul_25180).
* dCMP => dUMP. dCMP + H2O <=> dUMP + Ammonia (R01663, EC 3.5.4.12). Catalysed by dCMP deaminase: Dmul_15500.
* dUMP => dUDP. ATP + dUMP <=> ADP + dUDP (R02098, EC 2.7.4.9). Catalysed by dTMP kinase: tmk.
* dUMP => Deoxyuridine. dUMP + H2O <=> Deoxyuridine + Orthophosphate (R02102, EC 3.1.3.5). Catalysed by 5'/3'-nucleotidase: surE1, surE2.
* dCMP => Deoxycytidine. dCMP + H2O <=> Deoxycytidine + Orthophosphate (R01664, EC 3.1.3.5). Catalysed by 5'/3'-nucleotidase: surE1, surE2.
* dCMP <=> dCDP. ATP + dCMP <=> ADP + dCDP (R01665, EC 2.7.4.25). Catalysed by CMP/dCMP kinase: cmk.
* dTMP => Thymidine. dTMP + H2O <=> Thymidine + Orthophosphate (R01569, EC 3.1.3.5). Catalysed by 5'/3'-nucleotidase: surE1, surE2.
* dTTP => dTMP. dTTP + H2O <=> dTMP + Diphosphate (R11323, EC 3.6.1.9, 3.6.1.-). Catalysed by nucleoside triphosphate diphosphatase: mazG (Dmul_10200); nucleoside triphosphate pyrophosphatase: maf (Dmul_20340).
* Adenosine <=> Adenine. Adenosine + Orthophosphate <=> Adenine + alpha-D-Ribose 1-phosphate (R01561, EC 2.4.2.1). Catalysed by purine-nucleoside phosphorylase: punA; purine-nucleoside/S-methyl-5'-thioadenosine phosphorylase / adenosine deaminase: Dmul_03190.
* Xanthine => Xanthosine 5'-phosphate. Xanthosine 5'-phosphate + Diphosphate <=> Xanthine + 5-Phospho-alpha-D-ribose 1-diphosphate (R02142, EC 2.4.2.22, 2.4.2.8). Catalysed by hypoxanthine phosphoribosyltransferase: hpt; xanthine phosphoribosyltransferase: gpt.
* Xanthosine 5'-phosphate => Xanthosine. Xanthosine 5'-phosphate + H2O <=> Xanthosine + Orthophosphate (R02719, EC 3.1.3.5). Catalysed by 5'/3'-nucleotidase: surE1, surE2.
* Xanthosine <=> Xanthine. Xanthosine + Orthophosphate <=> Xanthine + alpha-D-Ribose 1-phosphate (R02297, EC 2.4.2.1). Catalysed by purine-nucleoside phosphorylase: punA.
* ATP => AMP. ATP + H2O <=> AMP + Diphosphate (R00087, EC 3.6.1.9). Catalysed by nucleoside triphosphate diphosphatase: mazG.
* ATP => dATP. ATP + Formate <=> dATP + CO2 + H2O (R11634, EC 1.1.98.6). Catalysed by ribonucleoside-triphosphate reductase (formate): nrdD (Dmul_32950).
* GTP => GMP. GTP + H2O <=> GMP + Diphosphate (R00426, EC 3.6.1.9). Catalysed by nucleoside triphosphate diphosphatase: mazG.
* GTP => dGTP. GTP + Formate <=> dGTP + CO2 + H2O (R11633, EC 1.1.98.6). Catalysed by ribonucleoside-triphosphate reductase (formate): nrdD.
* UTP => UMP. UTP + H2O <=> UMP + Diphosphate (R00662, EC 3.6.1.9, 3.6.1.-). Catalysed by nucleoside triphosphate diphosphatase: mazG; nucleoside triphosphate pyrophosphatase: maf.
* UTP => dUTP. UTP + Formate <=> dUTP + CO2 + H2O (R11635, EC 1.1.98.6). Catalysed by ribonucleoside-triphosphate reductase (formate): nrdD.
* CTP => CMP. CTP + H2O <=> CMP + Diphosphate (R00515, EC 3.6.1.9, 3.6.1.-). Catalysed by nucleoside triphosphate diphosphatase: mazG; nucleoside triphosphate pyrophosphatase: maf.
* CTP => dCTP. CTP + Formate <=> dCTP + CO2 + H2O (R11636, EC 1.1.98.6). Catalysed by ribonucleoside-triphosphate reductase (formate): nrdD.
* XTP => Xanthosine 5'-phosphate. XTP + H2O <=> Xanthosine 5'-phosphate + Diphosphate (R02720, EC 3.6.1.66). Catalysed by XTP/dITP diphosphohydrolase: ham (Dmul_01280).
* dIDP <=> dITP. ATP + dIDP <=> ADP + dITP (R03530, EC 2.7.4.6). Catalysed by nucleoside-diphosphate kinase: ndk.
* dITP => 2'-Deoxyinosine 5'-phosphate. dITP + H2O <=> 2'-Deoxyinosine 5'-phosphate + Diphosphate (R03531, EC 3.6.1.66). Catalysed by XTP/dITP diphosphohydrolase: ham.
* 2'-Deoxyinosine 5'-phosphate => Deoxyinosine. 2'-Deoxyinosine 5'-phosphate + H2O <=> Deoxyinosine + Orthophosphate (R12958, EC 3.1.3.5). Catalysed by 5'/3'-nucleotidase: surE1, surE2.
* Deoxyinosine <=> Hypoxanthine. Deoxyinosine + Orthophosphate <=> Hypoxanthine + 2-Deoxy-D-ribose 1-phosphate (R02748, EC 2.4.2.1). Catalysed by purine-nucleoside phosphorylase: punA.
* IDP <=> ITP. ATP + IDP <=> ADP + ITP (R00722, EC 2.7.4.6). Catalysed by nucleoside-diphosphate kinase: ndk.
* dAMP <=> dADP. ATP + dAMP <=> ADP + dADP (R01547, EC 2.7.4.3). Catalysed by adenylate kinase: adk.
* dAMP => Deoxyadenosine. dAMP + H2O <=> Deoxyadenosine + Orthophosphate (R02088, EC 3.1.3.5). Catalysed by 5'/3'-nucleotidase: surE1, surE2.
* Deoxyadenosine => Deoxyinosine. Deoxyadenosine + H2O <=> Deoxyinosine + Ammonia (R02556, EC 3.5.4.4). Catalysed by adenosine deaminase: Dmul_25800.
* Deoxyadenosine <=> Adenine. Deoxyadenosine + Orthophosphate <=> Adenine + 2-Deoxy-D-ribose 1-phosphate (R02557, EC 2.4.2.1). Catalysed by purine-nucleoside phosphorylase: punA.

Modules complete in this genome
* Adenine ribonucleotide biosynthesis, IMP => ADP,ATP (M00049)
* Guanine ribonucleotide biosynthesis, IMP => GDP,GTP (M00050)
* Pyrimidine ribonucleotide biosynthesis, UMP => UDP/UTP,CDP/CTP (M00052)
* Adenine ribonucleotide degradation, AMP => Urate (M00958)
